# Phosphatidylcholine Biosynthesis PC(20:4(8Z,11Z,14Z,17Z)/22:4(7Z,10Z,13Z,16Z)) (SMP0014760, PW015631)

Organism: Homo sapiens
Category: Metabolite Pathway / Metabolic

## Description
Phosphatidylcholines (PC) are a class of phospholipids that incorporate a phosphocholine headgroup into a diacylglycerol backbone. They are the most abundant phospholipid in eukaryotic cell membranes and has both structural and signalling roles. In eukaryotes, there exist two phosphatidylcholine biosynthesis pathways: the Kennedy pathway and the methylation pathway. The Kennedy pathway begins with the direct phosphorylation of free choline into phosphocholine followed by conversion into CDP-choline and subsequently phosphatidylcholine. It is the major synthesis route in animals. The methylation pathway involves the 3 successive methylations of phosphatidylethanolamine to form phosphatidylcholine. The first reaction of the Kennedy pathway involves the cytosol-localized enzyme choline/ethanolamine kinase catalyzing the conversion of choline into phosphocholine. Second, choline-phosphate cytidylyltransferase, localized to the endoplasmic reticulum membrane, catalyzes the conversion of phosphocholine to CDP-choline. Last, choline/ethanolaminephosphotransferase catalyzes phosphatidylcholine biosynthesis from CDP-choline. It requires either magnesium or manganese ions as cofactors. A parallel Kennedy pathway forms phosphatidylethanolamine from ethanolamine - the only difference being a different enzyme, ethanolamine-phosphate cytidylyltransferase, catalyzing the second step. Phosphatidylethanolamine is also synthesized from phosphatidylserine in the mitochondrial membrane by phosphatidylserine decarboxylase. Phosphatidylethanolamine funnels into the methylation pathway in which phosphatidylethanolamine N-methyltransferase (PEMT) then catalyzes three sequential N-methylation steps to convert phosphatidylethanolamine to phosphatidylcholine. PEMT uses S-adenosyl-L-methionine as a methyl donor.

## Reactions
1. PS(20:4(8Z,11Z,14Z,17Z)/22:4(7Z,10Z,13Z,16Z)) => PE(20:4(8Z,11Z,14Z,17Z)/22:4(7Z,10Z,13Z,16Z)) + Carbon dioxide; catalysed by Phosphatidylserine decarboxylase proenzyme (PISD)
2. PE(20:4(8Z,11Z,14Z,17Z)/22:4(7Z,10Z,13Z,16Z)) + S-Adenosylmethionine => S-Adenosylhomocysteine + PE-NMe(20:4(8Z,11Z,14Z,17Z)/22:4(7Z,10Z,13Z,16Z)); catalysed by Phosphatidylethanolamine N-methyltransferase (PEMT)
3. PE-NMe(20:4(8Z,11Z,14Z,17Z)/22:4(7Z,10Z,13Z,16Z)) + S-Adenosylmethionine => PE-NMe2(20:4(8Z,11Z,14Z,17Z)/22:4(7Z,10Z,13Z,16Z)) + S-Adenosylhomocysteine; catalysed by Phosphatidylethanolamine N-methyltransferase (PEMT); EC 2.1.1.71
4. PE-NMe2(20:4(8Z,11Z,14Z,17Z)/22:4(7Z,10Z,13Z,16Z)) + S-Adenosylmethionine => S-Adenosylhomocysteine + PC(20:4(8Z,11Z,14Z,17Z)/22:4(7Z,10Z,13Z,16Z)); catalysed by Phosphatidylethanolamine N-methyltransferase (PEMT); EC 2.1.1.71
5. Ethanolamine + Adenosine triphosphate => Adenosine diphosphate + Hydrogen Ion + O-Phosphoethanolamine; catalysed by Choline kinase alpha (CHKA); EC 2.7.1.82
6. Cytidine triphosphate + O-Phosphoethanolamine => CDP-Ethanolamine + Pyrophosphate; catalysed by Ethanolamine-phosphate cytidylyltransferase (PCYT2); EC 2.7.7.14
7. CDP-Ethanolamine + DG(20:4(8Z,11Z,14Z,17Z)/22:4(7Z,10Z,13Z,16Z)/0:0) => Cytidine monophosphate + PE(20:4(8Z,11Z,14Z,17Z)/22:4(7Z,10Z,13Z,16Z)); catalysed by Choline/ethanolaminephosphotransferase 1 (CEPT1)
8. Choline + Adenosine triphosphate => Adenosine diphosphate + Phosphorylcholine; catalysed by Choline kinase alpha (CHKA)
9. Cytidine triphosphate + Phosphorylcholine => CDP-Choline + Pyrophosphate; catalysed by Choline-phosphate cytidylyltransferase A (PCYT1A); EC 2.7.7.15
10. DG(20:4(8Z,11Z,14Z,17Z)/22:4(7Z,10Z,13Z,16Z)/0:0) + CDP-Choline => Cytidine monophosphate + Hydrogen Ion + PC(20:4(8Z,11Z,14Z,17Z)/22:4(7Z,10Z,13Z,16Z)); catalysed by Choline/ethanolaminephosphotransferase 1 (CEPT1)

## Proteins
Phosphatidylethanolamine N-methyltransferase (PEMT, Q9UBM1); Phosphatidylserine decarboxylase proenzyme (PISD, Q9UG56); Ethanolamine-phosphate cytidylyltransferase (PCYT2, Q99447); Choline/ethanolaminephosphotransferase 1 (CEPT1, Q9Y6K0); Choline kinase alpha (CHKA, P35790); Choline-phosphate cytidylyltransferase A (PCYT1A, P49585)

## Metabolites
Adenosine diphosphate; Adenosine triphosphate; CDP-Choline; CDP-Ethanolamine; Carbon dioxide; Choline; Cytidine monophosphate; Cytidine triphosphate; DG(20:4(8Z,11Z,14Z,17Z)/22:4(7Z,10Z,13Z,16Z)/0:0); Ethanolamine; Hydrogen Ion; O-Phosphoethanolamine; PC(20:4(8Z,11Z,14Z,17Z)/22:4(7Z,10Z,13Z,16Z)); PE(20:4(8Z,11Z,14Z,17Z)/22:4(7Z,10Z,13Z,16Z)); PE-NMe(20:4(8Z,11Z,14Z,17Z)/22:4(7Z,10Z,13Z,16Z)); PE-NMe2(20:4(8Z,11Z,14Z,17Z)/22:4(7Z,10Z,13Z,16Z)); PS(20:4(8Z,11Z,14Z,17Z)/22:4(7Z,10Z,13Z,16Z)); Phosphorylcholine; Pyrophosphate; S-Adenosylhomocysteine; S-Adenosylmethionine

## References
PMID 19915674, PMID 22791820, PMID 10893425, PMID 24387990, PMID 24387991, PMID 7918629, PMID 9083101, PMID 14702039